One subsystem of AGORA2 Salmonella enterica subsp enterica serovar Agona str 64 H 00, a genome-scale metabolic model of Salmonella enterica subsp enterica serovar Agona str 64 H 00, version 2.01: 9 reactions and 10 genes.

reaction | equation | compartment | EC | gene rule | PMID
(S)-3-Hydroxybutanoyl-coa[c] 3-epimerase | (S)-3-hydroxybutanoyl-CoA(4-) <=> (R)-3-hydroxybutanoyl-CoA(4-) | cytosol | 5.1.2.3 | (SA64_RS09510 or SA64_RS24710) or (SA64_RS09510 or SA64_RS24710) | -
Acetyl-CoA:acetoacetyl-CoA transferase, reversible | Acetoacetyl-CoA + Acetate <=> Acetoacetate + Acetyl-CoA | cytosol | 2.8.3.8 | SA64_RS12900 and SA64_RS12900 | -
(R)-3-Hydroxybutanoate:NAD+ oxidoreductase | (R)-3-hydroxybutyrate + Nicotinamide adenine dinucleotide <=> Acetoacetate + proton + Nicotinamide adenine dinucleotide - reduced | cytosol | 1.1.1.30 | SA64_RS08450 | -
Acetyl-CoA:butyrate-CoA transferase, reversible | Acetate + Butanoyl-CoA <=> Acetyl-CoA + Butyrate | cytosol | 2.8.3.8 | SA64_RS12900 and SA64_RS12900 | -
Glutaconyl-1-CoA carboxy-lyase | Glutaconoyl-CoA <=> crotonoyl-CoA(4-) + Carbon dioxide | cytosol | - | WP_001180858.1 | -
acyl-CoA dehydrogenase (butanoyl-CoA) | crotonoyl-CoA(4-) + proton + Nicotinamide adenine dinucleotide - reduced <=> Butanoyl-CoA + Nicotinamide adenine dinucleotide | cytosol | 1.3.8.1 | SA64_RS25520 | -
glutaryl-CoA dehydrogenase | Flavin adenine dinucleotide oxidized + glutaryl-CoA(5-) + proton => crotonoyl-CoA(4-) + Carbon dioxide + Flavin adenine dinucleotide reduced | cytosol | 1.3.8.6 | - | -
succinate-semialdehyde dehydrogenase (NAD), reversible | Water + Nicotinamide adenine dinucleotide + Succinic semialdehyde <=> 2 proton + Nicotinamide adenine dinucleotide - reduced + Succinate | cytosol | 1.2.1.16, 1.2.1.24 | (SA64_RS23680 or SA64_RS24030) or WP_000450729.1 | -
succinate-semialdehyde dehydrogenase (NADP), reversible | Water + Nicotinamide adenine dinucleotide phosphate + Succinic semialdehyde <=> 2 proton + Nicotinamide adenine dinucleotide phosphate - reduced + Succinate | cytosol | 1.2.1.16 | SA64_RS09060 | -

Genes: SA64_RS09510, SA64_RS24710, SA64_RS12900, SA64_RS25520, SA64_RS08450, WP_001180858.1, SA64_RS23680, SA64_RS24030, WP_000450729.1, SA64_RS09060

Subsystem: Butanoate metabolism